SRR9205688.asm1 (Gibbons-Lab/2021_microbiome_course_data): Lipids
Organism: an organism or community that the file does not name
5 reactions and 6 genes.
The model file names no subsystems; reactions are grouped by the subsystem or pathway that their identifiers have in BiGG, VMH, KEGG or MetaCyc, so a group may be only a fragment of its pathway.

1. Acetyl CoA C acyltransferase  decanoyl CoA, EC 2.3.1.16
   Acetyl-CoA + Decanoyl CoA ⇌ 3-Oxododecanoyl-CoA + Coenzyme A  (cytosol)
   Rhea 31183, 31184; KEGG R04742; MetaNetX MNXR95200

2. Acyl CoA dehydrogenase  2 methylbutnoyl CoA, EC 1.3.99.2
   2 2-Methylbutanoyl-CoA + O2 → 2 Trans-2-Methylbut-2-enoyl-CoA + 2 H2O  (cytosol)
   Genes: k141_44_154
   MetaNetX MNXR95309

3. Acyl CoA dehydrogenase  decanoyl CoA, EC 1.3.99.3
   Decanoyl CoA + Nicotinamide adenine dinucleotide ⇌ Trans-Dec-2-enoyl-CoA + H+ + Nicotinamide adenine dinucleotide - reduced  (cytosol)
   Genes: k141_44_154
   MetaNetX MNXR95312

4. Acyl-CoA dehydrogenase (hexadecanoyl-CoA)
   Nicotinamide adenine dinucleotide + Palmitoyl-CoA (n-C16:0CoA) ⇌ H+ + Trans-Hexadec-2-enoyl-CoA + Nicotinamide adenine dinucleotide - reduced  (cytosol)
   Genes: k141_44_154
   Rhea 46072, 46073; MetaNetX MNXR95316

5. B-ketoacyl synthetase (n-C14:0), EC 2.3.1.41
   Acetyl-CoA + 17 H+ + 6 Malonyl CoA + 12 Nicotinamide adenine dinucleotide phosphate - reduced → 6 CO2 + 7 Coenzyme A + 5 H2O + 12 Nicotinamide adenine dinucleotide phosphate + Tetradecanoate (n-C14:0)  (cytosol)
   Genes: (k141_11_8 and k141_12_2 and k141_23_498 and k141_59_57) or (k141_11_8 and k141_12_2 and k141_23_498 and k141_46_213 and k141_59_57)
   MetaNetX MNXR100917

Genes: k141_44_154, k141_11_8, k141_12_2, k141_23_498, k141_59_57, k141_46_213